Cholesterol metabolism in an organism or community that the file does not name
Subsystem of MegaModel for ASV00903 from 7 GCFs (ModelSEED/ProjectNotebooks), a genome-scale metabolic model of an organism or community that the file does not name. It holds 3 reactions and 2 genes.
The model file names no subsystems; reactions are grouped by the subsystem or pathway that their identifiers have in BiGG, VMH, KEGG or MetaCyc, so a group may be only a fragment of its pathway.

1. Farnesyltranstransferase (FRTT), EC 2.5.1.29
   Farnesyl diphosphate + Isopentenyl diphosphate -> 2-trans,6-trans,10-trans-geranylgeranyl diphosphate(3-) + Diphosphate  (cytosol)
   Genes: LCK_RS08030

2. (R)-Mevalonate:NADP+ Oxidoreductase (Coa Acylating) (r0488), EC 1.1.1.34
   Coenzyme A + (R)-mevalonate + 2 Nicotinamide adenine dinucleotide phosphate <-> 2 proton + Hydroxymethylglutaryl-CoA + 2 Nicotinamide adenine dinucleotide phosphate - reduced  (cytosol)

3. Hydroxymethylglutaryl CoA synthase (HMGCOAS), EC 2.3.3.10
   Hydroxymethylglutaryl-CoA + Coenzyme A + proton <-> Acetoacetyl-CoA + Acetyl-CoA + Water  (cytosol)
   Genes: LCK_RS04975

Genes: LCK_RS08030, LCK_RS04975